Ribosome - Orientia tsutsugamushi Ikeda
KEGG pathway ott03010
Organism: Orientia tsutsugamushi Ikeda (Prokaryotes > Bacteria > Alphaproteobacteria > Orientia)
Genes are placed on KEGG's reference pathway by orthology. The organism may not use every step.
Class: Genetic Information Processing > Translation

Genes:
- rpsA (OTT_1187): 30S ribosomal protein S1 [K02945]
- rpsB (OTT_0599): 30S ribosomal protein S2 [K02967]
- rpsC (OTT_1050): 30S ribosomal protein S3 [K02982]
- rpsD (OTT_1431): 30S ribosomal protein S4 [K02986]
- rpsE (OTT_1061): 30S ribosomal protein S5 [K02988]
- rpsF (OTT_0796): 30S ribosomal protein S6 [K02990]
- rpsG (OTT_1185): 30S ribosomal protein S7 [K02992]
- rpsH (OTT_1058): 30S ribosomal protein S8 [K02994]
- rpsI (OTT_0930): 30S ribosomal protein S9 [K02996]
- rpsJ (OTT_1043): 30S ribosomal protein S10 [K02946]
- rpsK (OTT_1067): 30S ribosomal protein S11 [K02948]
- rpsL (OTT_1184): 30S ribosomal protein S12 [K02950]
- rpsM (OTT_1066): 30S ribosomal protein S13 [K02952]
- rpsN (OTT_1057): 30S ribosomal protein S14 [K02954]
- rpsO (OTT_1361): 30S ribosomal protein S15 [K02956]
- rpsP (OTT_0786): 30S ribosomal protein S16 [K02959]
- rpsQ (OTT_1053): 30S ribosomal protein S17 [K02961]
- rpsR (OTT_0797): 30S ribosomal protein S18 [K02963]
- rpsS (OTT_1048): 30S ribosomal protein S19 [K02965]
- rpsT (OTT_1070): 30S ribosomal protein S20 [K02968]
- rpsU (OTT_1354): 30S ribosomal protein S21 [K02970]
- rplA (OTT_1797): 50S ribosomal protein L1 [K02863]
- rplB (OTT_1047): 50S ribosomal protein L2 [K02886]
- rplC (OTT_1044): 50S ribosomal protein L3 [K02906]
- rplD (OTT_1045): 50S ribosomal protein L4 [K02926]
- rplE (OTT_1056): 50S ribosomal protein L5 [K02931]
- rplF (OTT_1059): 50S ribosomal protein L6 [K02933]
- rplL (OTT_1795): 50S ribosomal protein L7/L12 [K02935]
- rplI (OTT_0798): 50S ribosomal protein L9 [K02939]
- rplJ (OTT_1796): 50S ribosomal protein L10 [K02864]
- rplK (OTT_1798): 50S ribosomal protein L11 [K02867]
- rplM (OTT_0929): 50S ribosomal protein L13 [K02871]
- rplN (OTT_1054): 50S ribosomal protein L14 [K02874]
- rplO (OTT_1063): 50S ribosomal protein L15 [K02876]
- rplP (OTT_1051): 50S ribosomal protein L16 [K02878]
- rplQ (OTT_1069): 50S ribosomal protein L17 [K02879]
- rplR (OTT_1060): 50S ribosomal protein L18 [K02881]
- rplS (OTT_0080): 50S ribosomal protein L19 [K02884]
- rplT (OTT_0789): 50S ribosomal protein L20 [K02887]
- rplU (OTT_1746): 50S ribosomal protein L21 [K02888]
- rplV (OTT_1049): 50S ribosomal protein L22 [K02890]
- rplW (OTT_1046): 50S ribosomal protein L23 [K02892]
- rplX (OTT_1055): 50S ribosomal protein L24 [K02895]
- rplY (OTT_1198): 50S ribosomal protein L25 [K02897]
- rpmA (OTT_1747): 50S ribosomal protein L27 [K02899]
- rpmB (OTT_1787): 50S ribosomal protein L28 [K02902]
- rpmC (OTT_1052): 50S ribosomal protein L29 [K02904]
- rpmE (OTT_1786): 50S ribosomal protein L31 [K02909]
- rpmF (OTT_0016): 50S ribosomal protein L32 [K02911]
- rpmG (OTT_0785): 50S ribosomal protein L33 [K02913]
- rpmH (OTT_1383): 50S ribosomal protein L34 [K02914]
- rpmI (OTT_0790): 50S ribosomal protein L35 [K02916]
- rpmJ (OTT_0032): 50S ribosomal protein L36 [K02919]
- rrs(16) (OTT_RNA006): 16S ribosomal RNA [K01977]
- rrl(23) (OTT_RNA022): 23S ribosomal RNA [K01980]
- rrf(5) (OTT_RNA023): 5S ribosomal RNA [K01985]
